One subsystem of iCN1361 (SBRCNottingham/CnecatorGSM), a genome-scale metabolic model of Cupriavidus necator H16: 3 reactions and 3 genes.
The model file names no subsystems; reactions are grouped by the subsystem or pathway that their identifiers have in BiGG, VMH, KEGG or MetaCyc, so a group may be only a fragment of its pathway.

1. 3.5.1.80-RXN, EC 3.5.1.25
   N-acetyl-D-galactosamine 6-phosphate + H2O => acetate + D_GALACTOSAMINE_6_PHOSPHATE  (cytosol)
   Genes: nagA

2. RXN-12078-(NAD), EC 1.1.1.21
   galactitol + NAD+ <=> β-D-galactopyranose + NADH + H+  (cytosol)
   Genes: h16_A3186

3. ALDOSE1EPIM-RXN, EC 5.1.3.3
   β-D-galactopyranose <=> α-D-galactopyranose  (cytosol)
   Genes: galM

Genes: nagA, galM, h16_A3186

Subsystem: Galactose metabolism